Nucleotide sugar metabolism in Escherichia coli
Subsystem of Escherichia_coli_str_K_12_substr_MG1655.mat&Lactobacillus_plantarum_JDM1.mat (Aruldoss-Immanuel/Community_model), a genome-scale metabolic model of Escherichia coli. It holds 4 reactions and 9 genes.

- dTTP + D-Glucose 1-phosphate + H+ -> dTDP-glucose(2-) + Diphosphate in the c org1. Glucose-1-Phosphate Thymidylyltransferase, encoded by 511145.12.peg.2116_org1 or 511145.12.peg.370_org1 or 511145.12.peg.3905_org1.
- dTDP-glucose(2-) -> dTDP-4-dehydro-6-deoxy-alpha-D-glucose(2-) + H2O in the c org1. DTDPglucose 4, 6-Dehydratase, encoded by 511145.12.peg.2118_org1 or 511145.12.peg.3904_org1.
- dTTP + D-Glucose 1-phosphate + H+ -> dTDP-glucose(2-) + Diphosphate in the c org2. Glucose-1-Phosphate Thymidylyltransferase, encoded by 644042.15.peg.1054_org2.
- dTDP-glucose(2-) -> dTDP-4-dehydro-6-deoxy-alpha-D-glucose(2-) + H2O in the c org2. DTDPglucose 4, 6-Dehydratase, encoded by 644042.15.peg.1809_org2 or 644042.15.peg.1808_org2 or 644042.15.peg.1056_org2.

Genes: 511145.12.peg.2116_org1, 511145.12.peg.370_org1, 511145.12.peg.3905_org1, 511145.12.peg.2118_org1, 511145.12.peg.3904_org1, 644042.15.peg.1054_org2, 644042.15.peg.1809_org2, 644042.15.peg.1808_org2, 644042.15.peg.1056_org2